Diaphorobacter-nitroreducens (paromita98/RECONSTRUCTION-OF-GENOME-SCALE-METABOLIC-MODEL): L-methionine biosynthesis II (plants)
Organism: Diaphorobacter nitroreducens
19 reactions and 7 genes.

reaction | equation | compartment | EC | gene rule | PMID
rxn01300_c0: ATP:L-homoserine O-phosphotransferase | ATP + L-Homoserine -> H+ + ADP + O-Phospho-L-homoserine | cytosol | 2.7.1.39 | NZ_CP016278_1_82601_81654 | -
rxn15500_c0: O-phosphorylhomoserine:selenocysteine Se-(3-amino-3-carboxypropyl)transferase | O-Phospho-L-homoserine + Selenocysteine -> Phosphate + Selenocystathionine | cytosol | 2.5.1.48 | - | -
rxn03379_c0: Selenocystathionine L-homocysteine-lyase (deaminating) | H2O + Selenocystathionine -> Pyruvate + NH3 + Selenohomocysteine | cytosol | 4.4.1.13, 4.4.1.6, 4.4.1.8 | NZ_CP016278_1_1346368_1345160 | -
rxn01735_c0: L-Cystine L-Cysteine-lyase (deaminating) | H2O + L-Cystine <-> Pyruvate + NH3 + Thiocysteine | cytosol | 4.4.1.1, 4.2.1.15 | NZ_CP016278_1_1361493_1362770 or NZ_CP016278_1_3646229_3644937 or NZ_CP016278_1_561856_563037 or NZ_CP016278_1_653924_652644 | -
rxn16206_c0: 5-methyltetrahydropteroyltri-L-glutamate:L-selenohomocysteine Se-methyltransferase | 5-Methyltetrahydropteroyltri-L-glutamate + Selenohomocysteine <-> Tetrahydropteroyltri-L-glutamate + Selenomethionine | cytosol | 2.1.1.14 | NZ_CP016278_1_608162_605820 | -
rxn03382_c0: O-Acetylhomoserine succinate-lyase (adding cysteine) | Selenocysteine + O-Acetylhomoserine <-> H+ + Acetate + Selenocystathionine | cytosol | 2.5.1.48 | - | -
rxn02302_c0: O-Acetyl-L-homoserine succinate-lyase (adding cysteine) | O-Acetyl-L-homoserine + L-Cysteine <-> H+ + Acetate + Cystathionine | cytosol | 2.5.1.48 | - | -
rxn00950_c0: Cystathionine L-homocysteine-lyase (deaminating) | H2O + Cystathionine -> Pyruvate + NH3 + Homocysteine | cytosol | 4.4.1.13, 4.4.1.6, 4.4.1.8 | NZ_CP016278_1_1346368_1345160 | -
rxn03052_c0: 5-Methyltetrahydropteroyltri-L-glutamate:L-homocysteine S-methyltransferase | Homocysteine + 5-Methyltetrahydropteroyltri-L-glutamate -> L-Methionine + Tetrahydropteroyltri-L-glutamate | cytosol | 2.1.1.14 | NZ_CP016278_1_608162_605820 | -
rxn05957_c0: O4-succinyl-L-homoserine:hydrogen sulfide S-(3-amino-3-carboxypropyl)transferase | H2S + O-Succinyl-L-homoserine <-> Succinate + Homocysteine | cytosol | 2.5.1.48 | - | -
rxn01816_c0: O-Succinyl-L-homoserine succinate-lyase (adding cysteine) | H+ + Succinate + Cystathionine <-> L-Cysteine + O-Succinyl-L-homoserine | cytosol | 2.5.1.48 | - | -
rxn00566_c0: L-Cysteine hydrogen-sulfide-lyase (deaminating; pyruvate-forming) | H2O + L-Cysteine -> H+ + Pyruvate + NH3 + H2S | cytosol | 4.4.1.1, 4.2.1.15 | NZ_CP016278_1_1361493_1362770 or NZ_CP016278_1_3646229_3644937 or NZ_CP016278_1_561856_563037 or NZ_CP016278_1_653924_652644 | -
rxn15395_c0: O-Succinyl-L-homoserine succinate-lyase (adding cysteine) | L-Cysteine + O-Succinyl-L-homoserine <-> H+ + Succinate + (2R)-2-azaniumyl-4-{[(2R)-2-azaniumyl-2-carboxylatoethyl]sulfanyl}butanoate | cytosol | 2.5.1.48 | - | -
rxn03383_c0: O4-succinyl-L-homoserine:L-selenocysteine Se-(3-amino-3-carboxypropyl)transferase | Selenocysteine + O-Succinylhomoserine <-> H+ + Succinate + Selenocystathionine | cytosol | 2.5.1.48 | - | -
rxn06820_c0: O-phosphorylhomoserine:selenocysteine Se-(3-amino-3-carboxypropyl)transferase | Selenocysteine + O-Phosphorylhomoserine <-> Phosphate + H+ + Selenocystathionine | cytosol | 2.5.1.48 | - | -
rxn15166_c0: L-cystathionine L-homocysteine-lyase (deaminating; pyruvate-forming) | H2O + (2R)-2-azaniumyl-4-{[(2R)-2-azaniumyl-2-carboxylatoethyl]sulfanyl}butanoate -> Pyruvate + NH3 + Homocysteine | cytosol | 4.4.1.13, 4.4.1.6, 4.4.1.8 | NZ_CP016278_1_1346368_1345160 | -
rxn09948_c0: O-succinylhomoserine lyase (methanethiol) | MTTL + O-Succinyl-L-homoserine -> H+ + L-Methionine + Succinate | cytosol | 2.5.1.48 | - | -
rxn06282_c0: S-Alkyl-L-cysteine alkylthiol-lyase (deaminating) | H2O + H+ + S-Alkyl-L-cysteine -> Pyruvate + NH3 + Alkyl thiol | cytosol | 4.4.1.13, 4.4.1.6, 4.4.1.8 | NZ_CP016278_1_1346368_1345160 | -
rxn06404_c0: RS-CH2-CH(NH3+)COO- thiol-lyase (deaminating) | H2O + H+ + S-Aryl-L-cysteine -> Pyruvate + NH3 + RSH | cytosol | 4.4.1.13, 4.4.1.6, 4.4.1.8 | NZ_CP016278_1_1346368_1345160 | -